alpha-Linolenic acid metabolism - Azoarcus sp. CIB
KEGG pathway azi00592
Organism: Azoarcus sp. CIB (Prokaryotes > Bacteria > Betaproteobacteria > Azoarcus)
Derived from the reference map by orthology, which does not show that the pathway is active here.
Class: Metabolism > Lipid metabolism

## Reactions
* 3-Oxo-OPC8-CoA => OPC6-CoA. OPC6-CoA + Acetyl-CoA <=> CoA + 3-Oxo-OPC8-CoA (R07891, EC 2.3.1.16). Catalysed by acetyl-CoA acyltransferase: AzCIB_2433, AzCIB_2519, AzCIB_4200.
* 3-Oxo-OPC6-CoA => OPC4-CoA. OPC4-CoA + Acetyl-CoA <=> CoA + 3-Oxo-OPC6-CoA (R07895, EC 2.3.1.16). Catalysed by acetyl-CoA acyltransferase: AzCIB_2433, AzCIB_2519, AzCIB_4200.
* 3-Oxo-OPC4-CoA => (+)-7-Isojasmonic acid CoA. (+)-7-Isojasmonic acid CoA + Acetyl-CoA <=> CoA + 3-Oxo-OPC4-CoA (R07899, EC 2.3.1.16). Catalysed by acetyl-CoA acyltransferase: AzCIB_2433, AzCIB_2519, AzCIB_4200.

## Compounds on the reference map, across all species
Phosphatidylcholine; (9S,13S,15Z)-12-Oxophyto-10,15-dienoate; (9Z,15Z)-(13S)-12,13-Epoxyoctadeca-9,11,15-trienoic acid; (9S,13S,15Z)-12-Oxo-10,11-dihydrophyto-15-enoate; 13(S)-HPOT; (9Z,12Z,15Z)-Octadecatrienoic acid; (-)-Jasmonic acid; 3-Hexenol; Methyl jasmonate; Stearidonic acid; Traumatic acid; Traumatin; 3-Hexenal; 12-Oxo-9(Z)-dodecenoic acid; 13(S)-HOT; (+)-7-Isojasmonic acid; (+)-7-Isomethyljasmonate; Etherolenic acid; Colnelenic acid; 9(S)-HPOT; 9-Oxononanoic acid; 3,6-Nonadienal; 9,10-EOT; 10-OPDA; 9(S)-HOT; OPC8-CoA; trans-2-Enoyl-OPC8-CoA; 3-Oxo-OPC8-CoA; OPC6-CoA; trans-2-Enoyl-OPC6-CoA; 3-Oxo-OPC6-CoA; OPC4-CoA; trans-2-Enoyl-OPC4-CoA; 3-Oxo-OPC4-CoA; (+)-7-Isojasmonic acid CoA; 2(R)-HPOT; 2(R)-HOT; Heptadecatrienal; Norlinolenic acid; Volicitin; 17-Hydroxylinolenic acid; (3Z)-Hex-3-en-1-yl acetate; 9-Hydroxy-12-oxo-10(E),15(Z)-octadecadienoic acid; 9-Hydroxy-12-oxo-15(Z)-octadecenoic acid
